AGORA2 Escherichia coli 53638: Transport, periplasmatic (part 1 of 6)
Organism: Escherichia coli 53638
1146 reactions.

- 1,5-Diaminopentane [extracellular space] ⇌ 1,5-Diaminopentane [periplasm]. 1,5-Diaminopentane diffusion extracellular to periplasm, no gene assigned.
- 1,5-Diaminopentane [cytosol] + proton [periplasm] + L-lysine [periplasm] ⇌ 1,5-Diaminopentane [periplasm] + proton [cytosol] + L-lysine [cytosol]. Lysine/Cadaverine antiporter, periplasmatic, no gene assigned.
- proton [periplasm] + L-lysine [periplasm] ⇌ proton [cytosol] + L-lysine [cytosol]. L-lysine reversible transport via proton symport, periplasmatic, no gene assigned.
- proton [periplasm] + L-lysine [cytosol] → proton [cytosol] + L-lysine [periplasm]. L-lysine transport out via proton antiport (cytoplasm to extracellular), periplasmatic, no gene assigned.
- L-lysine [extracellular space] ⇌ L-lysine [periplasm]. L-lysine diffusion extracellular to periplasm, no gene assigned.
- 1,5-Diaminopentane [cytosol] → 1,5-Diaminopentane [periplasm]. 1,5-Diaminopentane (cadaverine) export, periplasmatic, no gene assigned.
- 1-hydroxy S-ibuprofen-glucuronide [extracellular space] ⇌ 1-hydroxy S-ibuprofen-glucuronide [periplasm]. 1-hydroxy S-ibuprofen-glucuronide diffusion extracellular to periplasm, no gene assigned.
- 1-hydroxy S-ibuprofen-glucuronide [periplasm] + proton [periplasm] → 1-hydroxy S-ibuprofen-glucuronide [cytosol] + proton [cytosol]. Glucuronate transport in via proton symport (in),1-hydroxy S-ibuprofen-glucuronide, periplasmatic, no gene assigned.
- 1-hydroxy S-ibuprofen [cytosol] → 1-hydroxy S-ibuprofen [periplasm]. beta-glucuronidase reaction product export,1-hydroxy S-ibuprofen, periplasmatic, no gene assigned.
- 1-hydroxy S-ibuprofen [extracellular space] ⇌ 1-hydroxy S-ibuprofen [periplasm]. 1-hydroxy S-ibuprofen diffusion extracellular to periplasm, no gene assigned.
- 1-OH-midazolam-glucuronide [extracellular space] ⇌ 1-OH-midazolam-glucuronide [periplasm]. 1-OH-midazolam-glucuronide diffusion extracellular to periplasm, no gene assigned.
- 1-OH-midazolam-glucuronide [periplasm] + proton [periplasm] → 1-OH-midazolam-glucuronide [cytosol] + proton [cytosol]. Glucuronate transport in via proton symport 1-OH-midazolam-glucuronide, periplasmatic, no gene assigned.
- 1-OH-midazolam [cytosol] → 1-OH-midazolam [periplasm]. beta-glucuronidase reaction product export 1-OH-midazolam, periplasmatic, no gene assigned.
- 1-OH-midazolam [extracellular space] ⇌ 1-OH-midazolam [periplasm]. 1-OH-midazolam diffusion extracellular to periplasm, no gene assigned.
- 2-Dehydro-3-deoxy-D-gluconate [extracellular space] ⇌ 2-Dehydro-3-deoxy-D-gluconate [periplasm]. 2-Dehydro-3-deoxy-D-gluconate diffusion extracellular to periplasm, no gene assigned.
- 2-Dehydro-3-deoxy-D-gluconate [periplasm] + proton [periplasm] ⇌ 2-Dehydro-3-deoxy-D-gluconate [cytosol] + proton [cytosol]. 2-dehydro-3-deoxy-D-gluconate transport via proton symport, reversible, periplasmatic, no gene assigned.
- 2-Demethylmenaquinone 8 [extracellular space] ⇌ 2-Demethylmenaquinone 8 [periplasm]. 2-Demethylmenaquinone 8 diffusion extracellular to periplasm, no gene assigned.
- 2-Demethylmenaquinone 8 [periplasm] + ATP [cytosol] + Water [cytosol] → 2-Demethylmenaquinone 8 [cytosol] + ADP [cytosol] + proton [cytosol] + hydrogenphosphate [cytosol]. 2-Demethylmenaquinone 8 uptake via ABC transporter, periplasmatic, no gene assigned.
- 2-hydroxy-atorvastatin-acyl-glucuronide [extracellular space] ⇌ 2-hydroxy-atorvastatin-acyl-glucuronide [periplasm]. 2-hydroxy-atorvastatin-acyl-glucuronide diffusion extracellular to periplasm, no gene assigned.
- 2-hydroxy-atorvastatin-acyl-glucuronide [periplasm] + proton [periplasm] → 2-hydroxy-atorvastatin-acyl-glucuronide [cytosol] + proton [cytosol]. Glucuronate transport in via proton symport 2-hydroxy-atorvastatin-acyl-glucuronide, periplasmatic, no gene assigned.
- 2-hydroxy-atorvastatin-acid / ortho-hydroxy-atorvastatin acid [cytosol] → 2-hydroxy-atorvastatin-acid / ortho-hydroxy-atorvastatin acid [periplasm]. beta-glucuronidase reaction product export 2-hydroxy-atorvastatin-acid / ortho-hydroxy-atorvastatin acid, periplasmatic, no gene assigned.
- 2-hydroxy-atorvastatin-acid / ortho-hydroxy-atorvastatin acid [extracellular space] ⇌ 2-hydroxy-atorvastatin-acid / ortho-hydroxy-atorvastatin acid [periplasm]. 2-hydroxy-atorvastatin-acid / ortho-hydroxy-atorvastatin acid diffusion extracellular to periplasm, no gene assigned.
- 2-hydroxy-atorvastatin-lactone-glucuronide [extracellular space] ⇌ 2-hydroxy-atorvastatin-lactone-glucuronide [periplasm]. 2-hydroxy-atorvastatin-lactone-glucuronide diffusion extracellular to periplasm, no gene assigned.
- 2-hydroxy-atorvastatin-lactone-glucuronide [periplasm] + proton [periplasm] → 2-hydroxy-atorvastatin-lactone-glucuronide [cytosol] + proton [cytosol]. Glucuronate transport in via proton symport 2-hydroxy-atorvastatin-lactone-glucuronide, periplasmatic, no gene assigned.
- 2-hydroxy-atorvastatin-lactone / ortho-hydroxy-atorvastatin lactone [cytosol] → 2-hydroxy-atorvastatin-lactone / ortho-hydroxy-atorvastatin lactone [periplasm]. beta-glucuronidase reaction product export 2-hydroxy-atorvastatin-lactone / ortho-hydroxy-atorvastatin lactone, periplasmatic, no gene assigned.
- 2-hydroxy-atorvastatin-lactone / ortho-hydroxy-atorvastatin lactone [extracellular space] ⇌ 2-hydroxy-atorvastatin-lactone / ortho-hydroxy-atorvastatin lactone [periplasm]. 2-hydroxy-atorvastatin-lactone / ortho-hydroxy-atorvastatin lactone diffusion extracellular to periplasm, no gene assigned.
- 2-hydroxy S-ibuprofen-glucuronide [extracellular space] ⇌ 2-hydroxy S-ibuprofen-glucuronide [periplasm]. 2-hydroxy S-ibuprofen-glucuronide diffusion extracellular to periplasm, no gene assigned.
- 2-hydroxy S-ibuprofen-glucuronide [periplasm] + proton [periplasm] → 2-hydroxy S-ibuprofen-glucuronide [cytosol] + proton [cytosol]. Glucuronate transport in via proton symport (in),2-hydroxy S-ibuprofen-glucuronide, periplasmatic, no gene assigned.
- 2-hydroxy-S-ibuprofen [cytosol] → 2-hydroxy-S-ibuprofen [periplasm]. beta-glucuronidase reaction product export,2-hydroxy-S-ibuprofen, periplasmatic, no gene assigned.
- 2-hydroxy-S-ibuprofen [extracellular space] ⇌ 2-hydroxy-S-ibuprofen [periplasm]. 2-hydroxy-S-ibuprofen diffusion extracellular to periplasm, no gene assigned.
- 2-Hydroxyphenylacetate [extracellular space] ⇌ 2-Hydroxyphenylacetate [periplasm]. 2-Hydroxyphenylacetate diffusion extracellular to periplasm, no gene assigned.
- 2-Hydroxyphenylacetate [periplasm] + proton [periplasm] ⇌ 2-Hydroxyphenylacetate [cytosol] + proton [cytosol]. 2-Hydroxyphenylacetate transport in via proton symport reversible, periplasmatic, no gene assigned.
- 2-Oxobutanoate [extracellular space] ⇌ 2-Oxobutanoate [periplasm]. 2-Oxobutanoate diffusion extracellular to periplasm, no gene assigned.
- 2-Oxobutanoate [periplasm] + proton [periplasm] ⇌ 2-Oxobutanoate [cytosol] + proton [cytosol]. 2-Oxobutanoate transport via proton symport, reversible, periplasmatic, no gene assigned.
- 2-Hydroxy Carbamazepine Glucuronide [extracellular space] ⇌ 2-Hydroxy Carbamazepine Glucuronide [periplasm]. 2-Hydroxy Carbamazepine Glucuronide diffusion extracellular to periplasm, no gene assigned.
- 2-Hydroxy Carbamazepine Glucuronide [periplasm] + proton [periplasm] → 2-Hydroxy Carbamazepine Glucuronide [cytosol] + proton [cytosol]. Glucuronate transport in via proton symport 2-Hydroxy Carbamazepine Glucuronide, periplasmatic, no gene assigned.
- 2-Hydroxycarbamazepine [cytosol] → 2-Hydroxycarbamazepine [periplasm]. beta-glucuronidase reaction product export 2-Hydroxycarbamazepine, periplasmatic, no gene assigned.
- 2-Hydroxycarbamazepine [extracellular space] ⇌ 2-Hydroxycarbamazepine [periplasm]. 2-Hydroxycarbamazepine diffusion extracellular to periplasm, no gene assigned.
- 2-Hydroxymetronidazole Glucuronide [extracellular space] ⇌ 2-Hydroxymetronidazole Glucuronide [periplasm]. 2-Hydroxymetronidazole Glucuronide diffusion extracellular to periplasm, no gene assigned.
- 2-Hydroxymetronidazole Glucuronide [periplasm] + proton [periplasm] → 2-Hydroxymetronidazole Glucuronide [cytosol] + proton [cytosol]. Glucuronate transport in via proton symport 2-Hydroxymetronidazole Glucuronide, periplasmatic, no gene assigned.
- 2-Hydroxymetronidazole [cytosol] → 2-Hydroxymetronidazole [periplasm]. beta-glucuronidase reaction product export 2-Hydroxymetronidazole, periplasmatic, no gene assigned.
- 2-Hydroxymetronidazole [extracellular space] ⇌ 2-Hydroxymetronidazole [periplasm]. 2-Hydroxymetronidazole diffusion extracellular to periplasm, no gene assigned.
- (3,4-dihydroxyphenyl)acetate [extracellular space] ⇌ (3,4-dihydroxyphenyl)acetate [periplasm]. (3,4-dihydroxyphenyl)acetate diffusion extracellular to periplasm, no gene assigned.
- (3,4-dihydroxyphenyl)acetate [periplasm] + proton [periplasm] ⇌ (3,4-dihydroxyphenyl)acetate [cytosol] + proton [cytosol]. (3,4-dihydroxyphenyl)acetate transport in via proton symport reversible, periplasmatic, no gene assigned.
- L-dopa [extracellular space] ⇌ L-dopa [periplasm]. L-dopa diffusion extracellular to periplasm, no gene assigned.
- L-dopa [periplasm] + Dopamine [cytosol] ⇌ L-dopa [cytosol] + Dopamine [periplasm]. L-Dopa/Dopamine antiport, periplasmatic, no gene assigned.
- Dopamine [extracellular space] ⇌ Dopamine [periplasm]. Dopamine diffusion extracellular to periplasm, no gene assigned.
- 3-hydroxy S-ibuprofen-glucuronide [extracellular space] ⇌ 3-hydroxy S-ibuprofen-glucuronide [periplasm]. 3-hydroxy S-ibuprofen-glucuronide diffusion extracellular to periplasm, no gene assigned.
- 3-hydroxy S-ibuprofen-glucuronide [periplasm] + proton [periplasm] → 3-hydroxy S-ibuprofen-glucuronide [cytosol] + proton [cytosol]. Glucuronate transport in via proton symport (in),3-hydroxy S-ibuprofen-glucuronide, periplasmatic, no gene assigned.
- 3-hydroxy S-ibuprofen [cytosol] → 3-hydroxy S-ibuprofen [periplasm]. beta-glucuronidase reaction product export,3-hydroxy S-ibuprofen, periplasmatic, no gene assigned.
- 3-hydroxy S-ibuprofen [extracellular space] ⇌ 3-hydroxy S-ibuprofen [periplasm]. 3-hydroxy S-ibuprofen diffusion extracellular to periplasm, no gene assigned.
- 3-Hydroxyphenylacetate [extracellular space] ⇌ 3-Hydroxyphenylacetate [periplasm]. 3-Hydroxyphenylacetate diffusion extracellular to periplasm, no gene assigned.
- 3-Hydroxyphenylacetate [periplasm] + proton [periplasm] ⇌ 3-Hydroxyphenylacetate [cytosol] + proton [cytosol]. 3-Hydroxyphenylacetate transport in via proton symport reversible, periplasmatic, no gene assigned.
- 3-methoxy-acetaminophen [cytosol] → 3-methoxy-acetaminophen [periplasm]. beta-glucuronidase reaction product export 3-methoxy-acetaminophen, periplasmatic, no gene assigned.
- 3-methoxy-acetaminophen [extracellular space] ⇌ 3-methoxy-acetaminophen [periplasm]. 3-methoxy-acetaminophen diffusion extracellular to periplasm, no gene assigned.
- 3-Hydroxy Carbamazepine Glucuronide [extracellular space] ⇌ 3-Hydroxy Carbamazepine Glucuronide [periplasm]. 3-Hydroxy Carbamazepine Glucuronide diffusion extracellular to periplasm, no gene assigned.
- 3-Hydroxy Carbamazepine Glucuronide [periplasm] + proton [periplasm] → 3-Hydroxy Carbamazepine Glucuronide [cytosol] + proton [cytosol]. Glucuronate transport in via proton symport 3-Hydroxy Carbamazepine Glucuronide, periplasmatic, no gene assigned.
- 3-Hydroxycarbamazepine [cytosol] → 3-Hydroxycarbamazepine [periplasm]. beta-glucuronidase reaction product export 3-Hydroxycarbamazepine, periplasmatic, no gene assigned.
- 3-Hydroxycarbamazepine [extracellular space] ⇌ 3-Hydroxycarbamazepine [periplasm]. 3-Hydroxycarbamazepine diffusion extracellular to periplasm, no gene assigned.
- 3-Hydroxydesloratadine Glucuronide [extracellular space] ⇌ 3-Hydroxydesloratadine Glucuronide [periplasm]. 3-Hydroxydesloratadine Glucuronide diffusion extracellular to periplasm, no gene assigned.
- 3-Hydroxydesloratadine Glucuronide [periplasm] + proton [periplasm] → 3-Hydroxydesloratadine Glucuronide [cytosol] + proton [cytosol]. Glucuronate transport in via proton symport 3-Hydroxydesloratadine Glucuronide, periplasmatic, no gene assigned.
- 3-Hydroxydesloratadine [cytosol] → 3-Hydroxydesloratadine [periplasm]. beta-glucuronidase reaction product export 3-Hydroxydesloratadine, periplasmatic, no gene assigned.
- 3-Hydroxydesloratadine [extracellular space] ⇌ 3-Hydroxydesloratadine [periplasm]. 3-Hydroxydesloratadine diffusion extracellular to periplasm, no gene assigned.
- 3-Hydroxy N-Desethylamiodarone Glucuronide (3-Hydroxy_MDEA_Glc) (M15) [extracellular space] ⇌ 3-Hydroxy N-Desethylamiodarone Glucuronide (3-Hydroxy_MDEA_Glc) (M15) [periplasm]. 3-Hydroxy N-Desethylamiodarone Glucuronide (3-Hydroxy_MDEA_Glc) (M15) diffusion extracellular to periplasm, no gene assigned.
- 3-Hydroxy N-Desethylamiodarone Glucuronide (3-Hydroxy_MDEA_Glc) (M15) [periplasm] + proton [periplasm] → 3-Hydroxy N-Desethylamiodarone Glucuronide (3-Hydroxy_MDEA_Glc) (M15) [cytosol] + proton [cytosol]. Glucuronate transport in via proton symport 3-Hydroxy N-Desethylamiodarone Glucuronide (3-Hydroxy_MDEA_Glc) (M15), periplasmatic, no gene assigned.
- 3-Hydroxy N-Desethylamiodarone (3-Hydroxy_MDEA) (M8) [cytosol] → 3-Hydroxy N-Desethylamiodarone (3-Hydroxy_MDEA) (M8) [periplasm]. beta-glucuronidase reaction product export 3-Hydroxy N-Desethylamiodarone (3-Hydroxy_MDEA) (M8), periplasmatic, no gene assigned.
- 3-Hydroxy N-Desethylamiodarone (3-Hydroxy_MDEA) (M8) [extracellular space] ⇌ 3-Hydroxy N-Desethylamiodarone (3-Hydroxy_MDEA) (M8) [periplasm]. 3-Hydroxy N-Desethylamiodarone (3-Hydroxy_MDEA) (M8) diffusion extracellular to periplasm, no gene assigned.
- 3-Hydroxymorphinan O-Glucuronide [extracellular space] ⇌ 3-Hydroxymorphinan O-Glucuronide [periplasm]. 3-Hydroxymorphinan O-Glucuronide diffusion extracellular to periplasm, no gene assigned.
- 3-Hydroxymorphinan O-Glucuronide [periplasm] + proton [periplasm] → 3-Hydroxymorphinan O-Glucuronide [cytosol] + proton [cytosol]. Glucuronate transport in via proton symport 3-Hydroxymorphinan O-Glucuronide, periplasmatic, no gene assigned.
- 3-Hydroxymorphinan [cytosol] → 3-Hydroxymorphinan [periplasm]. beta-glucuronidase reaction product export 3-Hydroxymorphinan, periplasmatic, no gene assigned.
- 3-Hydroxymorphinan [extracellular space] ⇌ 3-Hydroxymorphinan [periplasm]. 3-Hydroxymorphinan diffusion extracellular to periplasm, no gene assigned.
- 4-Aminobutanoate [extracellular space] ⇌ 4-Aminobutanoate [periplasm]. 4-Aminobutanoate diffusion extracellular to periplasm, no gene assigned.
- 4-Aminobutanoate [periplasm] + proton [periplasm] → 4-Aminobutanoate [cytosol] + proton [cytosol]. 4-aminobutyrate reversible transport in via proton symport, irreversible, periplasmatic, no gene assigned.
- 4-Aminobutanoate [cytosol] + L-glutamate [periplasm] ⇌ 4-Aminobutanoate [periplasm] + L-glutamate [cytosol]. 4-aminobutyrate/glutamate antiport, periplasmatic, no gene assigned.
- 4-Aminobenzoate [extracellular space] ⇌ 4-Aminobenzoate [periplasm]. 4-Aminobenzoate diffusion extracellular to periplasm, no gene assigned.
- 4-Aminobenzoate [periplasm] + proton [periplasm] → 4-Aminobenzoate [cytosol] + proton [cytosol]. 4-aminobenzoic acid transport via proton symport, periplasmatic, no gene assigned.
- 4-Dehydroxytempol 1-O-Glucuronide [extracellular space] ⇌ 4-Dehydroxytempol 1-O-Glucuronide [periplasm]. 4-Dehydroxytempol 1-O-Glucuronide diffusion extracellular to periplasm, no gene assigned.
- 4-Dehydroxytempol 1-O-Glucuronide [periplasm] + proton [periplasm] → 4-Dehydroxytempol 1-O-Glucuronide [cytosol] + proton [cytosol]. Glucuronate transport in via proton symport 4-Dehydroxytempol 1-O-Glucuronide, periplasmatic, no gene assigned.
- 4-Dehydroxytempol [cytosol] → 4-Dehydroxytempol [periplasm]. beta-glucuronidase reaction product export 4-Dehydroxytempol, periplasmatic, no gene assigned.
- 4-Dehydroxytempol [extracellular space] ⇌ 4-Dehydroxytempol [periplasm]. 4-Dehydroxytempol diffusion extracellular to periplasm, no gene assigned.
- 4-OH-midazolam-glucuronide [extracellular space] ⇌ 4-OH-midazolam-glucuronide [periplasm]. 4-OH-midazolam-glucuronide diffusion extracellular to periplasm, no gene assigned.
- 4-OH-midazolam-glucuronide [periplasm] + proton [periplasm] → 4-OH-midazolam-glucuronide [cytosol] + proton [cytosol]. Glucuronate transport in via proton symport 4-OH-midazolam-glucuronide, periplasmatic, no gene assigned.
- 4-OH-midazolam [cytosol] → 4-OH-midazolam [periplasm]. beta-glucuronidase reaction product export 4-OH-midazolam, periplasmatic, no gene assigned.
- 4-OH-midazolam [extracellular space] ⇌ 4-OH-midazolam [periplasm]. 4-OH-midazolam diffusion extracellular to periplasm, no gene assigned.
- 4-Hydroxydiclofenac Glucuronide [extracellular space] ⇌ 4-Hydroxydiclofenac Glucuronide [periplasm]. 4-Hydroxydiclofenac Glucuronide diffusion extracellular to periplasm, no gene assigned.
- 4-Hydroxydiclofenac Glucuronide [periplasm] + proton [periplasm] → 4-Hydroxydiclofenac Glucuronide [cytosol] + proton [cytosol]. Glucuronate transport in via proton symport 4-Hydroxydiclofenac Glucuronide, periplasmatic, no gene assigned.
- 4-Hydroxydiclofenac [cytosol] → 4-Hydroxydiclofenac [periplasm]. beta-glucuronidase reaction product export 4-Hydroxydiclofenac, periplasmatic, no gene assigned.
- 4-Hydroxydiclofenac [extracellular space] ⇌ 4-Hydroxydiclofenac [periplasm]. 4-Hydroxydiclofenac diffusion extracellular to periplasm, no gene assigned.
- 4-Hydroxybenzyl Ketoprofen Glucuronide [extracellular space] ⇌ 4-Hydroxybenzyl Ketoprofen Glucuronide [periplasm]. 4-Hydroxybenzyl Ketoprofen Glucuronide diffusion extracellular to periplasm, no gene assigned.
- 4-Hydroxybenzyl Ketoprofen Glucuronide [periplasm] + proton [periplasm] → 4-Hydroxybenzyl Ketoprofen Glucuronide [cytosol] + proton [cytosol]. Glucuronate transport in via proton symport 4-Hydroxybenzyl Ketoprofen Glucuronide, periplasmatic, no gene assigned.
- 4-Hydroxybenzyl Ketoprofen [cytosol] → 4-Hydroxybenzyl Ketoprofen [periplasm]. beta-glucuronidase reaction product export 4-Hydroxybenzyl Ketoprofen, periplasmatic, no gene assigned.
- 4-Hydroxybenzyl Ketoprofen [extracellular space] ⇌ 4-Hydroxybenzyl Ketoprofen [periplasm]. 4-Hydroxybenzyl Ketoprofen diffusion extracellular to periplasm, no gene assigned.
- 4-Hydroxy Levamisole Glucuronide [extracellular space] ⇌ 4-Hydroxy Levamisole Glucuronide [periplasm]. 4-Hydroxy Levamisole Glucuronide diffusion extracellular to periplasm, no gene assigned.
- 4-Hydroxy Levamisole Glucuronide [periplasm] + proton [periplasm] → 4-Hydroxy Levamisole Glucuronide [cytosol] + proton [cytosol]. Glucuronate transport in via proton symport 4-Hydroxy Levamisole Glucuronide, periplasmatic, no gene assigned.
- 4-Hydroxy Levamisole (M1) [cytosol] → 4-Hydroxy Levamisole (M1) [periplasm]. beta-glucuronidase reaction product export 4-Hydroxy Levamisole (M1), periplasmatic, no gene assigned.
- 4-Hydroxy Levamisole (M1) [extracellular space] ⇌ 4-Hydroxy Levamisole (M1) [periplasm]. 4-Hydroxy Levamisole (M1) diffusion extracellular to periplasm, no gene assigned.
- 4-Hydroxymethamphetamine Glucuronide [extracellular space] ⇌ 4-Hydroxymethamphetamine Glucuronide [periplasm]. 4-Hydroxymethamphetamine Glucuronide diffusion extracellular to periplasm, no gene assigned.
- 4-Hydroxymethamphetamine Glucuronide [periplasm] + proton [periplasm] → 4-Hydroxymethamphetamine Glucuronide [cytosol] + proton [cytosol]. Glucuronate transport in via proton symport 4-Hydroxymethamphetamine Glucuronide, periplasmatic, no gene assigned.
- 4-Hydroxymethamphetamine [cytosol] → 4-Hydroxymethamphetamine [periplasm]. beta-glucuronidase reaction product export 4-Hydroxymethamphetamine, periplasmatic, no gene assigned.
- 4-Hydroxymethamphetamine [extracellular space] ⇌ 4-Hydroxymethamphetamine [periplasm]. 4-Hydroxymethamphetamine diffusion extracellular to periplasm, no gene assigned.
- 4-Hydroxypropranolol Glucuronide [extracellular space] ⇌ 4-Hydroxypropranolol Glucuronide [periplasm]. 4-Hydroxypropranolol Glucuronide diffusion extracellular to periplasm, no gene assigned.
- 4-Hydroxypropranolol Glucuronide [periplasm] + proton [periplasm] → 4-Hydroxypropranolol Glucuronide [cytosol] + proton [cytosol]. Glucuronate transport in via proton symport 4-Hydroxypropranolol Glucuronide, periplasmatic, no gene assigned.
- 4-Hydroxypropanolol [cytosol] → 4-Hydroxypropanolol [periplasm]. beta-glucuronidase reaction product export 4-Hydroxypropanolol, periplasmatic, no gene assigned.
- 4-Hydroxypropanolol [extracellular space] ⇌ 4-Hydroxypropanolol [periplasm]. 4-Hydroxypropanolol diffusion extracellular to periplasm, no gene assigned.
- 4-Hydroxy Triazolam Glucuronide [extracellular space] ⇌ 4-Hydroxy Triazolam Glucuronide [periplasm]. 4-Hydroxy Triazolam Glucuronide diffusion extracellular to periplasm, no gene assigned.
- 4-Hydroxy Triazolam Glucuronide [periplasm] + proton [periplasm] → 4-Hydroxy Triazolam Glucuronide [cytosol] + proton [cytosol]. Glucuronate transport in via proton symport 4-Hydroxy Triazolam Glucuronide, periplasmatic, no gene assigned.
- 4-Hydroxytriazolam [cytosol] → 4-Hydroxytriazolam [periplasm]. beta-glucuronidase reaction product export 4-Hydroxytriazolam, periplasmatic, no gene assigned.
- 4-Hydroxytriazolam [extracellular space] ⇌ 4-Hydroxytriazolam [periplasm]. 4-Hydroxytriazolam diffusion extracellular to periplasm, no gene assigned.
- 4-Hydroxyvoriconazole Glucuronide [extracellular space] ⇌ 4-Hydroxyvoriconazole Glucuronide [periplasm]. 4-Hydroxyvoriconazole Glucuronide diffusion extracellular to periplasm, no gene assigned.
- 4-Hydroxyvoriconazole Glucuronide [periplasm] + proton [periplasm] → 4-Hydroxyvoriconazole Glucuronide [cytosol] + proton [cytosol]. Glucuronate transport in via proton symport 4-Hydroxyvoriconazole Glucuronide, periplasmatic, no gene assigned.
- 4-Hydroxyvoriconazole [cytosol] → 4-Hydroxyvoriconazole [periplasm]. beta-glucuronidase reaction product export 4-Hydroxyvoriconazole, periplasmatic, no gene assigned.
- 4-Hydroxyvoriconazole [extracellular space] ⇌ 4-Hydroxyvoriconazole [periplasm]. 4-Hydroxyvoriconazole diffusion extracellular to periplasm, no gene assigned.
- 5-Aminosalicylic Acid (Mesalamine) [extracellular space] ⇌ 5-Aminosalicylic Acid (Mesalamine) [periplasm]. 5-aminosalicylic acid (Mesalamine) diffusion extracellular to periplasm, no gene assigned.
- 5-Aminosalicylic Acid (Mesalamine) [periplasm] ⇌ 5-Aminosalicylic Acid (Mesalamine) [cytosol]. 5-aminosalicylic acid permease, periplasmatic, no gene assigned.
- 5-Methyltetrahydrofolate [extracellular space] ⇌ 5-Methyltetrahydrofolate [periplasm]. 5-Methyltetrahydrofolate diffusion extracellular to periplasm, no gene assigned.
- 5-hydroxy-fluvastatin-glucuronide [extracellular space] ⇌ 5-hydroxy-fluvastatin-glucuronide [periplasm]. 5-hydroxy-fluvastatin-glucuronide diffusion extracellular to periplasm, no gene assigned.
- 5-hydroxy-fluvastatin-glucuronide [periplasm] + proton [periplasm] → 5-hydroxy-fluvastatin-glucuronide [cytosol] + proton [cytosol]. Glucuronate transport in via proton symport 5-hydroxy-fluvastatin-glucuronide, periplasmatic, no gene assigned.
- 5-hydroxy-fluvastatin [cytosol] → 5-hydroxy-fluvastatin [periplasm]. beta-glucuronidase reaction product export 5-hydroxy-fluvastatin, periplasmatic, no gene assigned.
- 5-hydroxy-fluvastatin [extracellular space] ⇌ 5-hydroxy-fluvastatin [periplasm]. 5-hydroxy-fluvastatin diffusion extracellular to periplasm, no gene assigned.
- 5-Hydroxy-Sulfapyridine-O-Glucuronide [extracellular space] ⇌ 5-Hydroxy-Sulfapyridine-O-Glucuronide [periplasm]. 5-Hydroxy-Sulfapyridine-O-Glucuronide diffusion extracellular to periplasm, no gene assigned.
- 5-Hydroxy-Sulfapyridine-O-Glucuronide [periplasm] + proton [periplasm] → 5-Hydroxy-Sulfapyridine-O-Glucuronide [cytosol] + proton [cytosol]. Glucuronate transport in via proton symport 5-Hydroxy-Sulfapyridine-O-Glucuronide, periplasmatic, no gene assigned.
- 5-Hydroxy-Sulfapyridine [cytosol] → 5-Hydroxy-Sulfapyridine [periplasm]. beta-glucuronidase reaction product export 5-Hydroxy-Sulfapyridine, periplasmatic, no gene assigned.
- 5-Hydroxy-Sulfapyridine [extracellular space] ⇌ 5-Hydroxy-Sulfapyridine [periplasm]. 5-Hydroxy-Sulfapyridine diffusion extracellular to periplasm, no gene assigned.
- 6-beta-OH-gliclazide-glucuronide [extracellular space] ⇌ 6-beta-OH-gliclazide-glucuronide [periplasm]. 6-beta-OH-gliclazide-glucuronide diffusion extracellular to periplasm, no gene assigned.
- 6-beta-OH-gliclazide-glucuronide [periplasm] + proton [periplasm] → 6-beta-OH-gliclazide-glucuronide [cytosol] + proton [cytosol]. Glucuronate transport in via proton symport 6-beta-OH-gliclazide-glucuronide, periplasmatic, no gene assigned.
- 6-beta-OH-gliclazide [cytosol] → 6-beta-OH-gliclazide [periplasm]. beta-glucuronidase reaction product export 6-beta-OH-gliclazide, periplasmatic, no gene assigned.
- 6-beta-OH-gliclazide [extracellular space] ⇌ 6-beta-OH-gliclazide [periplasm]. 6-beta-OH-gliclazide diffusion extracellular to periplasm, no gene assigned.
- 6-hydroxy-fluvastatin-glucuronide [extracellular space] ⇌ 6-hydroxy-fluvastatin-glucuronide [periplasm]. 6-hydroxy-fluvastatin-glucuronide diffusion extracellular to periplasm, no gene assigned.
- 6-hydroxy-fluvastatin-glucuronide [periplasm] + proton [periplasm] → 6-hydroxy-fluvastatin-glucuronide [cytosol] + proton [cytosol]. Glucuronate transport in via proton symport 6-hydroxy-fluvastatin-glucuronide, periplasmatic, no gene assigned.
- 6-hydroxy-fluvastatin [cytosol] → 6-hydroxy-fluvastatin [periplasm]. beta-glucuronidase reaction product export 6-hydroxy-fluvastatin, periplasmatic, no gene assigned.
- 6-hydroxy-fluvastatin [extracellular space] ⇌ 6-hydroxy-fluvastatin [periplasm]. 6-hydroxy-fluvastatin diffusion extracellular to periplasm, no gene assigned.
- 7-Aminoclonazepam [extracellular space] ⇌ 7-Aminoclonazepam [periplasm]. 7-Aminoclonazepam diffusion extracellular to periplasm, no gene assigned.
- 7-beta-OH-gliclazide-glucuronide [extracellular space] ⇌ 7-beta-OH-gliclazide-glucuronide [periplasm]. 7-beta-OH-gliclazide-glucuronide diffusion extracellular to periplasm, no gene assigned.
- 7-beta-OH-gliclazide-glucuronide [periplasm] + proton [periplasm] → 7-beta-OH-gliclazide-glucuronide [cytosol] + proton [cytosol]. Glucuronate transport in via proton symport (in),7-beta-OH-gliclazide-glucuronide, periplasmatic, no gene assigned.
- 7-beta-OH-gliclazide [cytosol] → 7-beta-OH-gliclazide [periplasm]. beta-glucuronidase reaction product export,7-beta-OH-gliclazide, periplasmatic, no gene assigned.
- 7-beta-OH-gliclazide [extracellular space] ⇌ 7-beta-OH-gliclazide [periplasm]. 7-beta-OH-gliclazide diffusion extracellular to periplasm, no gene assigned.
- 7-Dehydrochenodeoxycholate [extracellular space] ⇌ 7-Dehydrochenodeoxycholate [periplasm]. 7-Dehydrochenodeoxycholate diffusion extracellular to periplasm, no gene assigned.
- 3alpha,12alpha-Dihydroxy-7-oxo-5beta-cholanate [extracellular space] ⇌ 3alpha,12alpha-Dihydroxy-7-oxo-5beta-cholanate [periplasm]. 3alpha,12alpha-Dihydroxy-7-oxo-5beta-cholanate diffusion extracellular to periplasm, no gene assigned.
- 3alpha,12alpha-Dihydroxy-7-oxo-5beta-cholanate [periplasm] + proton [periplasm] ⇌ 3alpha,12alpha-Dihydroxy-7-oxo-5beta-cholanate [cytosol] + proton [cytosol]. Bile acid transport, 7-Dehydrocholate, periplasmatic, no gene assigned.
- 7-hydroxy-Efavirenz Glucuronide [extracellular space] ⇌ 7-hydroxy-Efavirenz Glucuronide [periplasm]. 7-hydroxy-Efavirenz Glucuronide diffusion extracellular to periplasm, no gene assigned.
- 7-hydroxy-Efavirenz Glucuronide [periplasm] + proton [periplasm] → 7-hydroxy-Efavirenz Glucuronide [cytosol] + proton [cytosol]. Glucuronate transport in via proton symport 7-hydroxy-Efavirenz Glucuronide, periplasmatic, no gene assigned.
- 7-hydroxy-Efavirenz [cytosol] → 7-hydroxy-Efavirenz [periplasm]. beta-glucuronidase reaction product export 7-hydroxy-Efavirenz, periplasmatic, no gene assigned.
- 7-hydroxy-Efavirenz [extracellular space] ⇌ 7-hydroxy-Efavirenz [periplasm]. 7-hydroxy-Efavirenz diffusion extracellular to periplasm, no gene assigned.
- 8,14-Dihydroxyefavirenz Glucuronide [extracellular space] ⇌ 8,14-Dihydroxyefavirenz Glucuronide [periplasm]. 8,14-Dihydroxyefavirenz Glucuronide diffusion extracellular to periplasm, no gene assigned.
- 8,14-Dihydroxyefavirenz Glucuronide [periplasm] + proton [periplasm] → 8,14-Dihydroxyefavirenz Glucuronide [cytosol] + proton [cytosol]. Glucuronate transport in via proton symport 8 14-Dihydroxyefavirenz Glucuronide, periplasmatic, no gene assigned.
- 8,14-Dihydroxyefavirenz [cytosol] → 8,14-Dihydroxyefavirenz [periplasm]. beta-glucuronidase reaction product export 8 14-Dihydroxyefavirenz, periplasmatic, no gene assigned.
- 8,14-Dihydroxyefavirenz [extracellular space] ⇌ 8,14-Dihydroxyefavirenz [periplasm]. 8,14-Dihydroxyefavirenz diffusion extracellular to periplasm, no gene assigned.
- 8-hydroxy-Efavirenz Glucuronide [extracellular space] ⇌ 8-hydroxy-Efavirenz Glucuronide [periplasm]. 8-hydroxy-Efavirenz Glucuronide diffusion extracellular to periplasm, no gene assigned.
- 8-hydroxy-Efavirenz Glucuronide [periplasm] + proton [periplasm] → 8-hydroxy-Efavirenz Glucuronide [cytosol] + proton [cytosol]. Glucuronate transport in via proton symport 8-hydroxy-Efavirenz Glucuronide, periplasmatic, no gene assigned.
- 8-hydroxy-Efavirenz [cytosol] → 8-hydroxy-Efavirenz [periplasm]. beta-glucuronidase reaction product export 8-hydroxy-Efavirenz, periplasmatic, no gene assigned.
- 8-hydroxy-Efavirenz [extracellular space] ⇌ 8-hydroxy-Efavirenz [periplasm]. 8-hydroxy-Efavirenz diffusion extracellular to periplasm, no gene assigned.
- N-Acetyl-5-Aminosalicylic Acid [cytosol] ⇌ N-Acetyl-5-Aminosalicylic Acid [periplasm]. N-Acetyl-5-Aminosalicylic Acid permease, periplasmatic, no gene assigned.
- N-Acetyl-5-Aminosalicylic Acid [extracellular space] ⇌ N-Acetyl-5-Aminosalicylic Acid [periplasm]. N-Acetyl-5-Aminosalicylic Acid diffusion extracellular to periplasm, no gene assigned.
- Acetoacetate [extracellular space] ⇌ Acetoacetate [periplasm]. acetoacetate diffusion extracellular to periplasm, no gene assigned.
- Acetoacetate [periplasm] + proton [periplasm] ⇌ Acetoacetate [cytosol] + proton [cytosol]. Acetoacetate Transport via Proton Symport, periplasmatic, no gene assigned.
- Acetaldehyde [extracellular space] ⇌ Acetaldehyde [periplasm]. acetaldehyde diffusion extracellular to periplasm, no gene assigned.
- Acetaldehyde [periplasm] ⇌ Acetaldehyde [cytosol]. Acetaldehyde Reversible Transport, periplasmatic, no gene assigned.
- N-acetyl-D-glucosamine [extracellular space] ⇌ N-acetyl-D-glucosamine [periplasm]. N-acetyl-D-glucosamine diffusion extracellular to periplasm, no gene assigned.
- N-acetyl-D-glucosamine [periplasm] + Phosphoenolpyruvate [cytosol] → N-acetyl-D-glucosamine 6-phosphate(2-) [cytosol] + Pyruvate [cytosol]. N-Acetyl-D-glucosamine transport via PEP:Pyr PTS, periplasmatic, no gene assigned.
- N-Acetylisoniazid [cytosol] ⇌ N-Acetylisoniazid [periplasm]. N-Acetylisoniazid permease, periplasmatic, no gene assigned.
- N-Acetylisoniazid [extracellular space] ⇌ N-Acetylisoniazid [periplasm]. N-Acetylisoniazid diffusion extracellular to periplasm, no gene assigned.
- Acetaminophen glucuronide [extracellular space] ⇌ Acetaminophen glucuronide [periplasm]. Acetaminophen glucuronide diffusion extracellular to periplasm, no gene assigned.
- Acetaminophen glucuronide [periplasm] + proton [periplasm] → Acetaminophen glucuronide [cytosol] + proton [cytosol]. Glucuronate transport in via proton symport Acetaminophen glucuronide, periplasmatic, no gene assigned.
- Acetaminophen Glucuronide [extracellular space] ⇌ Acetaminophen Glucuronide [periplasm]. Acetaminophen Glucuronide diffusion extracellular to periplasm, no gene assigned.
- Acetaminophen Glucuronide [periplasm] + proton [periplasm] → Acetaminophen Glucuronide [cytosol] + proton [cytosol]. Glucuronate transport in via proton symport Acetaminophen Glucuronide, periplasmatic, no gene assigned.
- acetaminophen/ paracetamol [cytosol] → acetaminophen/ paracetamol [periplasm]. beta-glucuronidase reaction product export Acetaminophen, periplasmatic, no gene assigned.
- acetaminophen/ paracetamol [extracellular space] ⇌ acetaminophen/ paracetamol [periplasm]. acetaminophen/ paracetamol diffusion extracellular to periplasm, no gene assigned.
- Acetyl 4-Aminobenzoylglycine Glucuronide [extracellular space] ⇌ Acetyl 4-Aminobenzoylglycine Glucuronide [periplasm]. Acetyl 4-Aminobenzoylglycine Glucuronide diffusion extracellular to periplasm, no gene assigned.
- Acetyl 4-Aminobenzoylglycine Glucuronide [periplasm] + proton [periplasm] → Acetyl 4-Aminobenzoylglycine Glucuronide [cytosol] + proton [cytosol]. Glucuronate transport in via proton symport Acetyl 4-Aminobenzoylglycine Glucuronide, periplasmatic, no gene assigned.
- Acetyl 4-Aminobenzoylglycine [cytosol] → Acetyl 4-Aminobenzoylglycine [periplasm]. beta-glucuronidase reaction product export Acetyl 4-Aminobenzoylglycine, periplasmatic, no gene assigned.
- Acetyl 4-Aminobenzoylglycine [extracellular space] ⇌ Acetyl 4-Aminobenzoylglycine [periplasm]. Acetyl 4-Aminobenzoylglycine diffusion extracellular to periplasm, no gene assigned.
- Acetate [extracellular space] ⇌ Acetate [periplasm]. acetate diffusion extracellular to periplasm, no gene assigned.
- Acetate [periplasm] ⇌ Acetate [cytosol]. acetate transporter, periplasmatic, no gene assigned.
- Adenosine [extracellular space] ⇌ Adenosine [periplasm]. Adenosine diffusion extracellular to periplasm, no gene assigned.
- Adenosine [periplasm] + proton [periplasm] ⇌ Adenosine [cytosol] + proton [cytosol]. Adenosine Transport Cnt3, periplasmatic, no gene assigned.
- Adenosylcobalamin [extracellular space] ⇌ Adenosylcobalamin [periplasm]. Adenosylcobalamin diffusion extracellular to periplasm, no gene assigned.
- Adenosylcobalamin [periplasm] + ATP [cytosol] + Water [cytosol] → Adenosylcobalamin [cytosol] + ADP [cytosol] + proton [cytosol] + hydrogenphosphate [cytosol]. Adenosylcobalamin transport via ABC system, periplasmatic, no gene assigned.
- Adenosylcobalamin [cytosol] → Adenosylcobalamin [periplasm]. Release of B12 by SIMPle Diffusion, periplasmatic, no gene assigned.